One subsystem of KBase model GCF_000017305.1, a genome-scale metabolic model of Kineococcus radiotolerans SRS30216 = ATCC BAA-149: 13 reactions and 11 genes.
The model file names no subsystems; reactions are grouped by the subsystem or pathway that their identifiers have in BiGG, VMH, KEGG or MetaCyc, so a group may be only a fragment of its pathway.

- L-Glutamine + Chorismate ⇌ L-Glutamate + ADC in the cytosol. chorismate:L-glutamine aminotransferase (EC 2.6.1.85), encoded by KRAD_RS17015 or KRAD_RS17015. KEGG R01716.
- ATP + L-Glutamate + Dihydropteroate → ADP + Phosphate + H+ + Dihydrofolate in the cytosol. 7,8-dihydropteroate:L-glutamate ligase (ADP-forming) (EC 6.3.2.12, 6.3.2.17), encoded by KRAD_RS16470. KEGG R02237.
- ATP + L-Glutamate + Tetrahydrofolate → ADP + Phosphate + H+ + THF-L-glutamate in the cytosol. Tetrahydrofolate:L-glutamate gamma-ligase (ADP-forming) (EC 6.3.2.17), encoded by KRAD_RS16470. KEGG R00942.
- ADC → Pyruvate + H+ + ABEE in the cytosol. 4-amino-4-deoxychorismate pyruvate-lyase (EC 4.1.3.38), encoded by KRAD_RS17025 and KRAD_RS13435. KEGG R05553.
- ABEE + 2-Amino-4-hydroxy-6-hydroxymethyl-7-8-dihydropteridinediphosphate → PPi + H+ + Dihydropteroate in the cytosol. 2-amino-4-hydroxy-6-hydroxymethyl-7,8-dihydropteridine-diphosphate:4-aminobenzoate 2-amino-4-hydroxydihydropteridine-6-methenyltransferase (EC 2.5.1.15), encoded by KRAD_RS08415. KEGG R03067.
- ABEE + 6-hydroxymethyl dihydropterin ⇌ H2O + Dihydropteroate in the cytosol. 2-amino-4-hydroxy-6-hydroxymethyl-7,8-dihydropteridine:4-aminobenzoate 2-amino-4-hydroxydihydropteridine-6-methenyltransferase (EC 2.5.1.15), encoded by KRAD_RS08415. KEGG R03066.
- H2O + GTP → Formamidopyrimidine nucleoside triphosphate in the cytosol. GTP 8,9-hydrolase (EC 3.5.4.16), encoded by KRAD_RS08420. KEGG R00428.
- H2O + Formamidopyrimidine nucleoside triphosphate ⇌ Formate + H+ + 2,5-Diaminopyrimidine nucleoside triphosphate in the cytosol. formamidopyrimidine nucleoside triphosphate amidohydrolase (EC 3.5.4.16), encoded by KRAD_RS08420. KEGG R05046.
- 2,5-Diaminopyrimidine nucleoside triphosphate ⇌ 2,5-Diamino-6-(5'-triphosphoryl-3',4'-trihydroxy-2'-oxopentyl)- amino-4-oxopyrimidine in the cytosol. 2,5-Diaminopyrimidine nucleoside triphosphate mutase (EC 3.5.4.16), encoded by KRAD_RS08420. KEGG R05048.
- 2,5-Diamino-6-(5'-triphosphoryl-3',4'-trihydroxy-2'-oxopentyl)- amino-4-oxopyrimidine → H2O + 7,8-Dihydroneopterin 3'-triphosphate in the cytosol. 2-Amino-4-hydroxy-6-(erythro-1,2,3-trihydroxypropyl) dihydropteridine triphosphate hydrolase (EC 3.5.4.16), encoded by KRAD_RS08420. KEGG R04639.
- 3 H2O + 7,8-Dihydroneopterin 3'-triphosphate → 3 Phosphate + 3 H+ + Dihydroneopterin in the cytosol. 2-Amino-4-hydroxy-6-(erythro-1,2,3-trihydroxypropyl) dihydropteridine triphosphate phosphohydrolase (alkaline optimum) (EC 3.1.3.1), encoded by KRAD_RS10280 and KRAD_RS22915 and KRAD_RS20175. KEGG R04620.
- Dihydroneopterin ⇌ Glycolaldehyde + 6-hydroxymethyl dihydropterin in the cytosol. 2-amino-4-hydroxy-6-(D-erythro-1,2,3-trihydroxypropyl)-7,8-dihydropteridine glycolaldehyde-lyase (EC 4.1.2.25), encoded by KRAD_RS08410. KEGG R03504.
- ATP + 6-hydroxymethyl dihydropterin ⇌ AMP + H+ + 2-Amino-4-hydroxy-6-hydroxymethyl-7-8-dihydropteridinediphosphate in the cytosol. ATP:2-amino-4-hydroxy-6-hydroxymethyl-7,8-dihydropteridine 6'-pyrophosphotransferase (EC 2.7.6.3), encoded by KRAD_RS08405. KEGG R03503.

Genes: KRAD_RS08415, KRAD_RS08410, KRAD_RS08420, KRAD_RS08405, KRAD_RS10280, KRAD_RS22915, KRAD_RS20175, KRAD_RS17025, KRAD_RS13435, KRAD_RS17015, KRAD_RS16470

Subsystem: Folate biosynthesis